AGORA2 Helicobacter pylori HP260AFi: Vitamin B12 metabolism
Organism: Helicobacter pylori HP260AFi
10 reactions and 1 gene.
Reactions are grouped by the subsystem they have in other AGORA2 strains.

reaction | equation | compartment | EC | gene rule | PMID
CBIAT: Cobinamide adenyltransferase | ATP + Cobinamide + H+ <=> Adenosyl cobinamide + triphosphate(5-) | cytoplasm | 2.5.1.17 | - | -
ADOCBIK: Adenosyl cobinamide kinase | Adenosyl cobinamide + ATP => Adenosyl cobinamide phosphate + ADP + H+ | cytoplasm | 2.7.1.156 | - | -
ACBIPGT: Adenosyl cobinamide phosphate guanyltransferase | Adenosyl cobinamide phosphate + GTP + H+ => Adenosine-GDP-cobinamide + Diphosphate | cytoplasm | 2.7.1.156 | - | -
ADOCBLS: Adenosylcobalamin 5-phosphate synthase | Adenosine-GDP-cobinamide + N1-(alpha-D-ribosyl)-5,6-dimethylbenzimidazole => Adenosylcobalamin + GMP + H+ | cytoplasm | 3.1.3.73 | - | -
CPPPGO2: Oxygen Independent coproporphyrinogen-III oxidase | 2 S-Adenosyl-L-methionine + Coproporphyrinogen III => 2 CO2 + 2 5-Deoxyadenosine + 2 L-methionine + Protoporphyrinogen IX | cytoplasm | 1.3.99.22 | HMPREF1448_RS05535 | -
PPPGO3: protoporphyrinogen oxidase (anaerobic) | 3 Fumarate + Protoporphyrinogen IX => Protoporphyrin + 3 Succinate | cytoplasm | 1.3.3.4 | - | -
RZ5PP: alpha-ribazole 5-phosphate phosphatase | N1-(5-Phospho-alpha-D-ribosyl)-5,6-dimethylbenzimidazole + H2O => phosphate + N1-(alpha-D-ribosyl)-5,6-dimethylbenzimidazole | cytoplasm | 3.1.3.- | - | -
UPP3MT: uroporphyrinogen methyltransferase | 2 S-Adenosyl-L-methionine + Uroporphyrinogen III => 2 S-Adenosyl-L-homocysteine + dihydrosirohydrochlorin + H+ | cytoplasm | 2.1.1.107 | - | -
SHCHD2: sirohydrochlorin dehydrogenase (NAD) | dihydrosirohydrochlorin + NAD+ => H+ + NADH + sirohydrochlorin | cytoplasm | 1.3.1.76, 2.1.1.107 | - | -
SHCHF: sirohydrochlorin ferrochelatase | Fe2+ + sirohydrochlorin => 3 H+ + Siroheme | cytoplasm | 2.1.1.107, 1.3.1.76, 4.99.1.4 | - | -